One subsystem of all_models_refined (auz107/DS_Lab), a genome-scale metabolic model of Aspergillus niger: 22 reactions.

1. [ACP]acetyltransferase
   Butanoyl-[acp] + CoA ⇌ Acyl-carrier protein + Butanoyl-CoA

2. [ACP]acetyltransferase
   Butanoyl-[acp] + CoA ⇌ Acyl-carrier protein + Butanoyl-CoA

3. [ACP]acetyltransferase
   Hexanoyl-[acp] + CoA ⇌ Acyl-carrier protein + Hexanoyl-CoA

4. [ACP]acetyltransferase
   Octanoyl-[acp] + CoA ⇌ Acyl-carrier protein + Octanoyl-CoA

5. [ACP]acetyltransferase
   Decanoyl-[acp] + CoA ⇌ Acyl-carrier protein + Decanoyl-CoA

6. [ACP]acetyltransferase
   Dodecanoyl-[acp] + CoA ⇌ Acyl-carrier protein + Dodecanoyl-CoA

7. [ACP]acetyltransferase
   Tetradecanoyl-[acp] + CoA ⇌ Acyl-carrier protein + Tetradecanoyl-CoA

8. [ACP]acetyltransferase
   Tetradecenoyl-[acp] + CoA ⇌ Acyl-carrier protein + Tetradecenoyl-CoA

9. [ACP]acetyltransferase
   Pentadecanoyl-[acp] + CoA ⇌ Acyl-carrier protein + Pentadecanoyl-CoA

10. [ACP]acetyltransferase
   Hexadecanoyl-[acp] + CoA ⇌ Acyl-carrier protein + Hexadecanoyl-CoA

11. [ACP]acetyltransferase
   Hexadecenoyl-[acp] + CoA ⇌ Acyl-carrier protein + Hexadecenoyl-CoA

12. [ACP]acetyltransferase
   Hexadecadienoyl-[acp] + CoA ⇌ Acyl-carrier protein + Hexadecadienoyl-CoA

13. [ACP]acetyltransferase
   Heptadecanoyl-[acp] + CoA ⇌ Acyl-carrier protein + Heptadecanoyl-CoA

14. [ACP]acetyltransferase
   Heptadecenoyl-[acp] + CoA ⇌ Acyl-carrier protein + Heptadecenoyl-CoA

15. [ACP]acetyltransferase
   Octadecanoyl-[acp] + CoA ⇌ Acyl-carrier protein + Octadecanoyl-CoA

16. [ACP]acetyltransferase
   Octadecenoyl-[acp] + CoA ⇌ Acyl-carrier protein + Octadecenoyl-CoA

17. [ACP]acetyltransferase
   Octadecadienoyl-[acp] + CoA ⇌ Acyl-carrier protein + Octadecadienoyl-CoA

18. [ACP]acetyltransferase
   Octadecatrienoyl-[acp] + CoA ⇌ Acyl-carrier protein + Octadecatrienoyl-CoA

19. [ACP]acetyltransferase
   Nonadecanoyl-[acp] + CoA ⇌ Acyl-carrier protein + Nonadecanoyl-CoA

20. [ACP]acetyltransferase
   Nonadecenoyl-[acp] + CoA ⇌ Acyl-carrier protein + Nonadecenoyl-CoA

21. [ACP]acetyltransferase
   Nonadecadienoyl-[acp] + CoA ⇌ Acyl-carrier protein + Nonadecadienoyl-CoA

22. [ACP]acetyltransferase
   Eicosanoyl-[acp] + CoA ⇌ Acyl-carrier protein + Eicosanoyl-CoA

Subsystem: Transfer of ACP-Acyls to COA for transport and biosynthesis